Vitamin A metabolism in Homo sapiens
Subsystem of reconC (resendislab/Modeling_Heterogeneity_Cancer_Metabolism_MICOM), a genome-scale metabolic model of Homo sapiens. It holds 4 reactions.

1. Lecithin retinol acyltransferase (11-cis)
   phosphatidylcholine + 11-cis-retinol -> 1-lysophosphatidylcholine + fatty acid 11-cis-retinol  (cytoplasm)
   Evidence: PMID 1503811

2. retinyl ester hydrolase (11-cis)
   H2O + fatty acid 11-cis-retinol -> H+ + fatty acid anion + 11-cis-retinol  (cytoplasm)
   Evidence: PMID 1503811

3. Lecithin retinol acyltransferase (9-cis)
   phosphatidylcholine + all-trans-retinol -> 1-lysophosphatidylcholine + fatty acid 9-cis-retinol  (cytoplasm)
   Evidence: PMID 1503811

4. retinyl ester hydrolase (9-cis)
   H2O + fatty acid 9-cis-retinol -> H+ + fatty acid anion + all-trans-retinol  (cytoplasm)
   Evidence: PMID 1503811